Aromatic Compound degradation in an organism or community that the file does not name
Subsystem of ML_bin_9_pep (JianfengLiu1/Biohydrogen_GEMs_iMeta), a genome-scale metabolic model of an organism or community that the file does not name. It holds 6 reactions.
The model file names no subsystems; reactions are grouped by the subsystem or pathway that their identifiers have in BiGG, VMH, KEGG or MetaCyc, so a group may be only a fragment of its pathway.

reaction | equation | compartment | EC | gene rule | PMID
Benzoylsuccinyl-CoA thiolase | Coenzyme A + 4 H+ + O-Succinylbenzoyl-CoA <=> Benzoyl-CoA + Succinyl-CoA | cytosol | - | - | -
Succinyl:benzoate CoA transferase | Benzoate + 4 H+ + Succinyl-CoA <=> Benzoyl-CoA + Succinate | cytosol | - | - | -
Succinyl:4-hydroxybenzoate CoA transferase | 4-Hydroxybenzoate + Succinyl-CoA <=> 4 hydroxybenoyl CoA + Succinate | cytosol | - | - | -
4-hydroxybenzoylCoA reducatse | 4 hydroxybenoyl CoA + Ferredoxin (reduced form 4:2) + 6 H+ => Ferredoxin (oxidized form 4:2) + Benzoyl-CoA + H2O | cytosol | - | - | -
Benzaldehyde dehydrogenase | Benzaldehyde + H2O + Nicotinamide adenine dinucleotide <=> Benzoate + 2 H+ + Nicotinamide adenine dinucleotide - reduced | cytosol | 1.2.1.28, 1.2.1.29 | - | -
4-hydroxybenzaldehyde dehydrogenase | 4-Hydroxybenzaldehyde + H2O + Nicotinamide adenine dinucleotide => 4-Hydroxybenzoate + 2 H+ + Nicotinamide adenine dinucleotide - reduced | cytosol | 1.2.1.28, 1.2.1.64 | - | -